A KEGG organism pathway
Organism: Cellulomonas sp. JZ18 (Prokaryotes > Bacteria > Actinomycetota > Cellulomonas)
Derived from the reference map by orthology, which does not show that the pathway is active here.
Only part of this genome's gene assignments is listed here.

## Reactions
  Digalactosylceramide => Galactosylceramide. Digalactosylceramide + H2O <=> Galactosylceramide + D-Galactose (R04019, EC 3.2.1.22). Catalysed by alpha-galactosidase: GC089_07185, GC089_08495.
  alpha-D-Galactosyl-(1->4)-beta-D-galactosyl-(1->4)-beta-D-glucosyl-(1<->1)-ceramide => Lactosylceramide. alpha-D-Galactosyl-(1->4)-beta-D-galactosyl-(1->4)-beta-D-glucosyl-(1<->1)-ceramide + H2O <=> D-Galactose + Lactosylceramide (R03618, EC 3.2.1.22). Catalysed by alpha-galactosidase: GC089_07185, GC089_08495.

This pathway is Sphingolipid metabolism - Cellulomonas sp. JZ18.
KEGG pathway cej00600
Class: Metabolism > Lipid metabolism
